One subsystem of AGORA2 Streptococcus agalactiae CCUG 29376, a genome-scale metabolic model of Streptococcus agalactiae CCUG 29376, version 2.01: 13 reactions and 5 genes.

1. ATP phosphoribosyltransferase, EC 2.4.2.17
   ATP + 5-Phospho-alpha-D-ribose 1-diphosphate → Diphosphate + 1-(5-Phosphoribosyl)-ATP  (cytosol)

2. phosphoribosyl-ATP pyrophosphatase, EC 3.6.1.31
   H2O + 1-(5-Phosphoribosyl)-ATP → H+ + Diphosphate + 1-(5-Phosphoribosyl)-AMP  (cytosol)

3. phosphoribosyl-AMP cyclohydrolase, EC 3.5.4.19
   H2O + 1-(5-Phosphoribosyl)-AMP → 1-(5-Phosphoribosyl)-5-[(5-phosphoribosylamino)methylideneamino]imidazole-4-carboxamide  (cytosol)

4. 1-(5-phosphoribosyl)-5-[(5-phosphoribosylamino)methylideneamino)imidazole-4-carboxamide isomerase, EC 5.3.1.16
   1-(5-Phosphoribosyl)-5-[(5-phosphoribosylamino)methylideneamino]imidazole-4-carboxamide ⇌ 5-[(5-phospho-1-deoxyribulos-1-ylamino)methylideneamino]-1-(5-phosphoribosyl)imidazole-4-carboxamide  (cytosol)

5. Imidazole-glycerol-3-phosphate synthase, EC 2.4.2.-
   L-glutamine + 5-[(5-phospho-1-deoxyribulos-1-ylamino)methylideneamino]-1-(5-phosphoribosyl)imidazole-4-carboxamide → 5-Amino-1-(5-Phospho-D-ribosyl)imidazole-4-carboxamide + D-erythro-1-(Imidazol-4-yl)glycerol 3-phosphate + L-glutamate + H+  (cytosol)

6. imidazoleglycerol-phosphate dehydratase, EC 4.2.1.19
   D-erythro-1-(Imidazol-4-yl)glycerol 3-phosphate → H2O + 3-(Imidazol-4-yl)-2-oxopropyl phosphate  (cytosol)

7. Histidinol-phosphate aminotransferase (EC 2.6.1.9)
   2-Oxoglutarate + L-Histidinol phosphate ⇌ L-glutamate + 3-(Imidazol-4-yl)-2-oxopropyl phosphate  (cytosol)

8. formimidoylglutamase, EC 3.5.3.8
   N-Formimidoyl-L-glutamate + H2O + H+ → Formamide + L-glutamate  (cytosol)
   Genes: SAG0055_RS115030

9. histidinol-phosphatase, EC 3.1.3.15
   H2O + L-Histidinol phosphate → L-Histidinol + phosphate  (cytosol)

10. histidinol dehydrogenase, EC 1.1.1.23
   H2O + L-Histidinol + 2 NAD+ → 3 H+ + L-histidine + 2 NADH  (cytosol)

11. Histidine Decarboxylase, EC 4.1.1.22, 4.1.1.28
   H+ + L-histidine → CO2 + Histamine  (cytosol)
   Genes: SAG0055_RS117210 or WP_000019267.1

12. Imidazole Acetaldeyde Dehydrogenase, EC 1.2.1.3
   H2O + imidazole-4-acetaldehyde + NAD+ → 2 H+ + imidazol-4-ylacetate + NADH  (cytosol)
   Genes: WP_000323650.1

13. N-Formyl-L-aspartate amidohydrolase
   H2O + N-Formyl-L-aspartate ⇌ L-aspartate + Formate  (cytosol)
   Genes: SAG0055_RS114050

Subsystem: Histidine metabolism